Ubiquinone and other terpenoid-quinone biosynthesis in an organism or community that the file does not name
Subsystem of Prevotella_9 (cgj-tang/MAMBO_MCMC_run), a genome-scale metabolic model of an organism or community that the file does not name. It holds 13 reactions and 7 genes.
The model file names no subsystems; reactions are grouped by the subsystem or pathway that their identifiers have in BiGG, VMH, KEGG or MetaCyc, so a group may be only a fragment of its pathway.

1. Chorismate hydroxymutase (rxn01258_c0), EC 5.4.4.2, 5.4.99.6
   Chorismate <=> Isochorismate  (cytosol_0)
   Genes: (kb|g.2934.peg.456) or (kb|g.2934.peg.456)

2. 2-succinyl-5-enolpyruvyl-6-hydroxy-3-cyclohexene-1-carboxylate (rxn11702_c0), EC 2.2.1.9
   2-Oxoglutarate + H+ + Isochorismate <=> CO2 + 2-Succinyl-5-enolpyruvyl-6-hydroxy-3-cyclohexene-1-carboxylate  (cytosol_0)
   Genes: kb|g.2934.peg.200

3. L-Tyrosine:2-oxoglutarate aminotransferase (rxn00527_c0), EC 2.6.1.1, 2.6.1.5, 2.6.1.57
   2-Oxoglutarate + L-Tyrosine <=> L-Glutamate + p-hydroxyphenylpyruvate  (cytosol_0)
   Genes: (kb|g.2934.peg.2366) or ((kb|g.2934.peg.799) and unknown gene)

4. O-Succinylbenzoate:CoA ligase (AMP-forming) (rxn02831_c0), EC 6.2.1.26
   ATP + CoA + H+ + Succinylbenzoate <=> PPi + AMP + Succinylbenzoyl-CoA  (cytosol_0)
   Genes: kb|g.2934.peg.542

5. rxn05024 (rxn05024_c0), EC 4.1.3.36
   H+ + Succinylbenzoyl-CoA => H2O + 1,4-Dihydroxy-2-naphthoyl-CoA  (cytosol_0)
   Genes: kb|g.2934.peg.466

6. O-succinylbenzoate-CoA synthase (rxn02832_c0), EC 4.2.1.113
   H2O + Succinylbenzoate <=> SHCHC  (cytosol_0)
   Genes: kb|g.2934.peg.742

7. 2-succinyl-6-hydroxy-2,4-cyclohexadiene-1-carboxylate synthase (rxn11703_c0), EC 4.2.99.20
   Pyruvate + SHCHC => 2-Succinyl-5-enolpyruvyl-6-hydroxy-3-cyclohexene-1-carboxylate  (cytosol_0)
   Genes: unknown gene

8. rxn03397_c0, EC 2.1.1.201
   S-Adenosyl-L-methionine + 2-Octaprenyl-6-methoxy-1,4-benzoquinone => S-Adenosyl-homocysteine + H+ + 2-Octaprenyl-3-methyl-6-methoxy-1,4-benzoquinone  (cytosol_0)
   Genes: unknown gene

9. 2-Octaprenyl-3-methyl-6-methoxy-1,4-benzoquinone ,NADPH2:oxygen (rxn04139_c0), EC 1.14.13.-
   NADPH + O2 + 2-Octaprenyl-3-methyl-6-methoxy-1,4-benzoquinone => H2O + NADP + 2-Octaprenyl-3-methyl-5-hydroxy-6-methoxy-1,4-benzoquinone  (cytosol_0)
   Genes: unknown gene

10. 3-demethylubiquinone-9 3-o-methyltransferase (rxn11946_c0), EC 2.1.1.64
   S-Adenosyl-L-methionine + 2-Octaprenyl-3-methyl-5-hydroxy-6-methoxy-1,4-benzoquinone => S-Adenosyl-homocysteine + Ubiquinone-8  (cytosol_0)
   Genes: unknown gene

11. Hydroxybenzoate octaprenyltransferase (rxn03893_c0), EC 2.5.1.-, 2.5.1.39
   4-Hydroxybenzoate + Farnesylfarnesylgeraniol => PPi + 3-Octaprenyl-4-hydroxybenzoate  (cytosol_0)
   Genes: unknown gene

12. Octaprenyl-hydroxybenzoate decarboxylase (rxn03393_c0), EC 4.1.1.-
   H+ + 3-Octaprenyl-4-hydroxybenzoate => CO2 + 2-Octaprenylphenol  (cytosol_0)
   Genes: unknown gene

13. 2-octaprenyl-6-hydroxyphenol methylase (rxn03395_c0), EC 2.1.1.222
   S-Adenosyl-L-methionine + 2-Octaprenyl-6-hydroxyphenol => S-Adenosyl-homocysteine + H+ + 2-Octaprenyl-6-methoxyphenol  (cytosol_0)
   Genes: unknown gene